A KEGG organism pathway
Organism: Arthrobacter sp. 24S4-2 (Prokaryotes > Bacteria > Actinomycetota > Arthrobacter)
Derived from the reference map by orthology, which does not show that the pathway is active here.
Only part of this genome's gene assignments is listed here.

Reaction sequence 1 (genes listed for only part of it):
Step 1: Oxaloacetate => Phosphoenolpyruvate. Reaction R00431 or R00726 or R00341.
Step 2: Phosphoenolpyruvate <=> 2-Phospho-D-glycerate. Reaction R00658.
Step 3: 2-Phospho-D-glycerate <=> 3-Phospho-D-glycerate (R01518, EC 5.4.2.11). Catalysed by 2,3-bisphosphoglycerate-dependent phosphoglycerate mutase: FCN77_01090, FCN77_04055.
Step 4: 3-Phospho-D-glycerate <=> 3-Phospho-D-glyceroyl phosphate. Reaction R01512.
Step 5: 3-Phospho-D-glyceroyl phosphate <=> D-Glyceraldehyde 3-phosphate. D-Glyceraldehyde 3-phosphate + Orthophosphate + NAD+ <=> 3-Phospho-D-glyceroyl phosphate + NADH + H+ (R01061, EC 1.2.1.12). Catalysed by glyceraldehyde 3-phosphate dehydrogenase (phosphorylating): gap (FCN77_13665), FCN77_16035.
Step 6: D-Glyceraldehyde 3-phosphate <=> Glycerone phosphate. Reaction R01015.
Step 7: Glycerone phosphate + D-Glyceraldehyde 3-phosphate <=> D-Fructose 1,6-bisphosphate. D-Fructose 1,6-bisphosphate <=> Glycerone phosphate + D-Glyceraldehyde 3-phosphate (R01068, EC 4.1.2.13). Catalysed by fructose-bisphosphate aldolase, class II: fbaA (FCN77_03015).
Step 8: D-Fructose 1,6-bisphosphate => D-Fructose 6-phosphate. D-Fructose 1,6-bisphosphate + H2O <=> D-Fructose 6-phosphate + Orthophosphate (R00762, EC 3.1.3.11). Catalysed by fructose-1,6-bisphosphatase II: glpX (FCN77_06880).

Reaction sequence 2:
Step 1: Pyruvate + Thiamin diphosphate => 2-(alpha-Hydroxyethyl)thiamine diphosphate. Pyruvate + Thiamin diphosphate <=> 2-(alpha-Hydroxyethyl)thiamine diphosphate + CO2 (R00014, EC 1.2.4.1). Catalysed by pyruvate dehydrogenase E1 component subunit alpha: pdhA (FCN77_02970), pdhA (FCN77_18230); pyruvate dehydrogenase E1 component: aceE (FCN77_16170), aceE (FCN77_21530).
Step 2: 2-(alpha-Hydroxyethyl)thiamine diphosphate + Enzyme N6-(lipoyl)lysine <=> [Dihydrolipoyllysine-residue acetyltransferase] S-acetyldihydrolipoyllysine + Thiamin diphosphate (R03270, EC 1.2.4.1). Catalysed by pyruvate dehydrogenase E1 component subunit alpha: pdhA; pyruvate dehydrogenase E1 component: aceE.
Step 3: [Dihydrolipoyllysine-residue acetyltransferase] S-acetyldihydrolipoyllysine <=> Acetyl-CoA + Enzyme N6-(dihydrolipoyl)lysine. Acetyl-CoA + Enzyme N6-(dihydrolipoyl)lysine <=> CoA + [Dihydrolipoyllysine-residue acetyltransferase] S-acetyldihydrolipoyllysine (R02569, EC 2.3.1.12). Catalysed by pyruvate dehydrogenase E2 component (dihydrolipoyllysine-residue acetyltransferase): FCN77_02960.
* Alternative to steps 1-3: Pyruvate => Acetyl-CoA. Pyruvate + CoA + NAD+ <=> Acetyl-CoA + CO2 + NADH + H+ (R00209, EC 1.2.1.104). Catalysed by pyruvate dehydrogenase E1 component subunit alpha: pdhA; pyruvate dehydrogenase E1 component: aceE; dihydrolipoyl dehydrogenase: lpdA (FCN77_09025); pyruvate dehydrogenase E2 component (dihydrolipoyllysine-residue acetyltransferase): FCN77_02960.
Step 4: Enzyme N6-(dihydrolipoyl)lysine <=> Enzyme N6-(lipoyl)lysine. Enzyme N6-(dihydrolipoyl)lysine + NAD+ <=> Enzyme N6-(lipoyl)lysine + NADH + H+ (R07618, EC 1.8.1.4). Catalysed by dihydrolipoyl dehydrogenase: lpdA.

Further reactions:
* Phosphoenolpyruvate => Pyruvate. ATP + Pyruvate <=> ADP + Phosphoenolpyruvate (R00200, EC 2.7.1.40). Catalysed by pyruvate kinase: pyk (FCN77_09455).
* alpha-D-Glucose <=> beta-D-Glucose (R01602, EC 5.1.3.3). Catalysed by aldose 1-epimerase: FCN77_06770.
* Pyruvate <=> Phosphoenolpyruvate. ATP + Pyruvate + H2O <=> AMP + Phosphoenolpyruvate + Orthophosphate (R00199, EC 2.7.9.2). Catalysed by pyruvate, water dikinase: ppsA (FCN77_01835), ppsA (FCN77_12335).
* Acetate => Acetyl-CoA. ATP + Acetate + CoA <=> AMP + Diphosphate + Acetyl-CoA (R00235, EC 6.2.1.1). Catalysed by acetyl-CoA synthetase: acs (FCN77_21355).
* Ethanol <=> Acetaldehyde. Ethanol + NADP+ <=> Acetaldehyde + NADPH + H+ (R00746, EC 1.1.1.2). Catalysed by alcohol dehydrogenase (NADP+): FCN77_01400.

The pathway described above: Glycolysis / Gluconeogenesis - Arthrobacter sp. 24S4-2
KEGG pathway artz00010
Class: Metabolism > Carbohydrate metabolism

Modules complete in this genome:
* Glycolysis, core module involving three-carbon compounds (M00002)
* Gluconeogenesis, oxaloacetate => fructose-6P (M00003)
* Glycolysis (Embden-Meyerhof pathway), glucose => pyruvate (M00001)
* Pyruvate oxidation, pyruvate => acetyl-CoA (M00307)
